# Metabolic pathways - Microlunatus sp. Gsoil 973 (part 4 of 7)
KEGG pathway micg01100
Organism: Microlunatus sp. Gsoil 973 (Prokaryotes > Bacteria > Actinomycetota > Microlunatus)
Derived from the reference map by orthology, which does not show that the pathway is active here.

C1-unit interconversion, prokaryotes (module M00140, partly present):
2. 5,10-Methylenetetrahydrofolate <=> 5,10-Methenyltetrahydrofolate. 5,10-Methylenetetrahydrofolate + NADP+ <=> 5,10-Methenyltetrahydrofolate + NADPH (R01220, EC 1.5.1.5). Catalysed by methylenetetrahydrofolate dehydrogenase (NADP+) / methenyltetrahydrofolate cyclohydrolase: GJV80_08005.
3. 5,10-Methenyltetrahydrofolate <=> 10-Formyltetrahydrofolate. 5,10-Methenyltetrahydrofolate + H2O <=> 10-Formyltetrahydrofolate + H+ (R01655, EC 3.5.4.9). Catalysed by methylenetetrahydrofolate dehydrogenase (NADP+) / methenyltetrahydrofolate cyclohydrolase: GJV80_08005.
4. 10-Formyltetrahydrofolate <=> Tetrahydrofolate. Reaction R00943. No gene is listed for this step.

Propanoyl-CoA metabolism, propanoyl-CoA => succinyl-CoA (module M00741, partly present):
1. Propanoyl-CoA <=> (S)-Methylmalonyl-CoA. ATP + Propanoyl-CoA + HCO3- <=> ADP + Orthophosphate + (S)-Methylmalonyl-CoA (R01859, EC 6.4.1.3). Catalysed by acetyl-CoA/propionyl-CoA/long-chain acyl-CoA carboxylase, biotin carboxylase, biotin carboxyl carrier protein: GJV80_22855; acetyl-CoA/propionyl-CoA carboxylase carboxyl transferase subunit: GJV80_02455; propionyl-CoA/long-chain acyl-CoA carboxylase carboxyl transferase subunit: GJV80_22955.
2. (S)-Methylmalonyl-CoA <=> (R)-Methylmalonyl-CoA. (R)-Methylmalonyl-CoA <=> (S)-Methylmalonyl-CoA (R02765, EC 5.1.99.1). Catalysed by methylmalonyl-CoA/ethylmalonyl-CoA epimerase: mce (GJV80_05505).
3. (R)-Methylmalonyl-CoA <=> Succinyl-CoA (R00833, EC 5.4.99.2). Catalysed by methylmalonyl-CoA mutase, N-terminal domain: GJV80_22690.

Denitrification, nitrate => nitrogen (module M00529, partly present):
1. Nitrate <=> Nitrite. Reaction R00798 (GJV80_19755, GJV80_14430, narH, GJV80_19760, narI), as in step 1 of module M00530.
2. Nitrite <=> Nitric oxide. Nitric oxide + H2O + Ferricytochrome c <=> Nitrite + Ferrocytochrome c + H+ (R00783, EC 1.7.2.1). Catalysed by nitrite reductase (NO-forming): GJV80_00485. Alternatively: Nitric oxide + H2O + Oxidized azurin <=> Nitrite + Reduced azurin + H+ (R00785, EC 1.7.2.1). Catalysed by nitrite reductase (NO-forming): GJV80_00485.
3. Nitric oxide <=> Nitrous oxide. Reaction R00294. No gene is listed for this step.
4. Nitrous oxide <=> Nitrogen. Reaction R02804. No gene is listed for this step.

Isoleucine biosynthesis, pyruvate => 2-oxobutanoate (module M00535, partly present):
1. Pyruvate <=> (R)-2-Methylmalate. Reaction R07399. No gene is listed for this step.
2. (R)-2-Methylmalate <=> 2-Methylmaleate. (R)-2-Methylmalate <=> 2-Methylmaleate + H2O (R03896, EC 4.2.1.35). Catalysed by 3-isopropylmalate/(R)-2-methylmalate dehydratase large subunit: leuC; 3-isopropylmalate/(R)-2-methylmalate dehydratase small subunit: leuD.
3. 2-Methylmaleate <=> D-erythro-3-Methylmalate. 2-Methylmaleate + H2O <=> D-erythro-3-Methylmalate (R03898, EC 4.2.1.35). Catalysed by 3-isopropylmalate/(R)-2-methylmalate dehydratase large subunit: leuC; 3-isopropylmalate/(R)-2-methylmalate dehydratase small subunit: leuD.
4. D-erythro-3-Methylmalate <=> 2-Oxobutanoate. 2-Oxobutanoate + CO2 + NADH + H+ <=> D-erythro-3-Methylmalate + NAD+ (R00994, EC 1.1.1.85). Catalysed by 3-isopropylmalate dehydrogenase: GJV80_10105.

Galactose degradation, Leloir pathway, galactose => alpha-D-glucose-1P (module M00632, partly present):
1. D-Galactose <=> alpha-D-Galactose (R10619, EC 5.1.3.3). Catalysed by aldose 1-epimerase: GJV80_08045, GJV80_09725.
2. alpha-D-Galactose <=> alpha-D-Galactose 1-phosphate. ATP + alpha-D-Galactose <=> ADP + alpha-D-Galactose 1-phosphate (R01092, EC 2.7.1.6). Catalysed by galactokinase: galK (GJV80_05170).
3. alpha-D-Galactose 1-phosphate + UDP-glucose <=> UDP-alpha-D-galactose + D-Glucose 1-phosphate. Reaction R00955. No gene is listed for this step.
4. UDP-alpha-D-galactose <=> UDP-glucose. UDP-glucose <=> UDP-alpha-D-galactose (R00291, EC 5.1.3.2). Catalysed by UDP-glucose 4-epimerase: galE (GJV80_01665), galE (GJV80_07030), GJV80_11160, GJV80_14490.

Ketone body biosynthesis, acetyl-CoA => acetoacetate/3-hydroxybutyrate/acetone (module M00088, partly present):
1. Acetyl-CoA <=> Acetoacetyl-CoA. 2 Acetyl-CoA <=> CoA + Acetoacetyl-CoA (R00238, EC 2.3.1.16, 2.3.1.9). Catalysed by acetyl-CoA C-acetyltransferase: GJV80_05515; acetyl-CoA acyltransferase: GJV80_08860, GJV80_16535.
2. Acetoacetyl-CoA + Acetyl-CoA <=> (S)-3-Hydroxy-3-methylglutaryl-CoA. Reaction R01978. No gene is listed for this step.
3. (S)-3-Hydroxy-3-methylglutaryl-CoA <=> Acetoacetate + Acetyl-CoA. Reaction R01360 (GJV80_09425), as in step 8 of module M00036.
4. Acetoacetate <=> (R)-3-Hydroxybutanoate. (R)-3-Hydroxybutanoate + NAD+ <=> Acetoacetate + NADH + H+ (R01361, EC 1.1.1.30). Catalysed by 3-hydroxybutyrate dehydrogenase: GJV80_05020.
5. From the product of step 3: Acetoacetate <=> Acetone. Reaction R01366. No gene is listed for this step.

Betaine degradation, bacteria, betaine => pyruvate (module M00975, partly present):
1. Betaine <=> N,N-Dimethylglycine. Reaction R13016. No gene is listed for this step.
2. N,N-Dimethylglycine <=> Sarcosine. Reaction R01564 or R01565 or R13028. No gene is listed for this step.
3. Sarcosine <=> Glycine. Sarcosine + H2O + Oxygen <=> Glycine + Formaldehyde + Hydrogen peroxide (R00610, EC 1.5.3.1). Catalysed by sarcosine oxidase: solA (GJV80_11890).
4. Glycine <=> L-Serine. Reaction R00945 (GJV80_13875), as in step 6 of module M00532.
5. L-Serine <=> Pyruvate. L-Serine <=> Pyruvate + Ammonia (R00220, EC 4.3.1.17). Catalysed by L-serine dehydratase: GJV80_13805.

Thiamine biosynthesis, archaea, AIR (+ NAD+) => TMP/TPP (module M00896, partly present):
1. Glycine + NAD+ <=> ADP-5-ethyl-4-methylthiazole-2-carboxylate. Reaction R12026. No gene is listed for this step.
2. ADP-5-ethyl-4-methylthiazole-2-carboxylate <=> 2-(2-Carboxy-4-methylthiazol-5-yl)ethyl phosphate. Reaction R10711. No gene is listed for this step.
3. New starting compound: Aminoimidazole ribotide <=> 4-Amino-2-methyl-5-(phosphooxymethyl)pyrimidine. Reaction R03472. No gene is listed for this step.
4. 4-Amino-2-methyl-5-(phosphooxymethyl)pyrimidine <=> 4-Amino-5-hydroxymethyl-2-methylpyrimidine diphosphate. Reaction R04509 (thiD), as in step 3 of module M00899.
5. 4-Amino-5-hydroxymethyl-2-methylpyrimidine diphosphate + 2-(2-Carboxy-4-methylthiazol-5-yl)ethyl phosphate <=> Thiamin monophosphate. 4-Amino-5-hydroxymethyl-2-methylpyrimidine diphosphate + 2-(2-Carboxy-4-methylthiazol-5-yl)ethyl phosphate <=> Thiamin monophosphate + Diphosphate + CO2 (R10712, EC 2.5.1.3). Catalysed by thiamine-phosphate pyrophosphorylase: GJV80_02680, thiE.
6. Thiamin monophosphate <=> Thiamin diphosphate. ATP + Thiamin monophosphate <=> ADP + Thiamin diphosphate (R00617, EC 2.7.4.16). Catalysed by thiamine-monophosphate kinase: GJV80_09985.

Guanine ribonucleotide degradation, GMP => Urate (module M00959, partly present):
1. GMP <=> Guanosine. GMP + H2O <=> Guanosine + Orthophosphate (R01227, EC 3.1.3.5). Catalysed by 5'-nucleotidase: GJV80_13645.
2. Guanosine <=> Guanine. Guanosine + Orthophosphate <=> Guanine + alpha-D-Ribose 1-phosphate (R02147, EC 2.4.2.1). Catalysed by purine-nucleoside phosphorylase: GJV80_22810.
3. Guanine <=> Xanthine. Reaction R01676. No gene is listed for this step.
4. Xanthine <=> Urate. Reaction R02103 or R02107. No gene is listed for this step.

Further reactions:
  Acetoacetyl-[acp] <=> (3R)-3-Hydroxybutanoyl-[acyl-carrier protein]. (3R)-3-Hydroxybutanoyl-[acyl-carrier protein] + NADP+ <=> Acetoacetyl-[acp] + NADPH + H+ (R04533, EC 1.1.1.100). Catalysed by 3-oxoacyl-[acyl-carrier protein] reductase: GJV80_00475, GJV80_03350, GJV80_03385, GJV80_06615.
  But-2-enoyl-[acyl-carrier protein] <=> Butyryl-[acp]. Butyryl-[acp] + NADP+ <=> But-2-enoyl-[acyl-carrier protein] + NADPH + H+ (R04430, EC 1.3.1.104). Catalysed by enoyl-[acyl-carrier protein] reductase III: GJV80_19840.
  Butyryl-[acp] + Malonyl-[acyl-carrier protein] <=> 3-Oxohexanoyl-[acp]. Butyryl-[acp] + Malonyl-[acyl-carrier protein] <=> 3-Oxohexanoyl-[acp] + CO2 + Acyl-carrier protein (R04952, EC 2.3.1.179). Catalysed by 3-oxoacyl-[acyl-carrier-protein] synthase II: GJV80_02460, GJV80_13775.
  3-Oxohexanoyl-[acp] <=> (3R)-3-Hydroxyhexanoyl-[acyl-carrier protein]. (3R)-3-Hydroxyhexanoyl-[acyl-carrier protein] + NADP+ <=> 3-Oxohexanoyl-[acp] + NADPH + H+ (R04953, EC 1.1.1.100). Catalysed by 3-oxoacyl-[acyl-carrier protein] reductase: GJV80_00475, GJV80_03350, GJV80_03385, GJV80_06615.
  trans-Hex-2-enoyl-[acp] <=> Hexanoyl-[acp]. Hexanoyl-[acp] + NADP+ <=> trans-Hex-2-enoyl-[acp] + NADPH + H+ (R04956, EC 1.3.1.104). Catalysed by enoyl-[acyl-carrier protein] reductase III: GJV80_19840.
  Hexanoyl-[acp] + Malonyl-[acyl-carrier protein] <=> 3-Oxooctanoyl-[acp]. Hexanoyl-[acp] + Malonyl-[acyl-carrier protein] <=> 3-Oxooctanoyl-[acp] + CO2 + Acyl-carrier protein (R04957, EC 2.3.1.179). Catalysed by 3-oxoacyl-[acyl-carrier-protein] synthase II: GJV80_02460, GJV80_13775.
  3-Oxooctanoyl-[acp] <=> (3R)-3-Hydroxyoctanoyl-[acyl-carrier protein]. (3R)-3-Hydroxyoctanoyl-[acyl-carrier protein] + NADP+ <=> 3-Oxooctanoyl-[acp] + NADPH + H+ (R04536, EC 1.1.1.100). Catalysed by 3-oxoacyl-[acyl-carrier protein] reductase: GJV80_00475, GJV80_03350, GJV80_03385, GJV80_06615.
  trans-Oct-2-enoyl-[acp] <=> Octanoyl-[acp]. Octanoyl-[acp] + NADP+ <=> trans-Oct-2-enoyl-[acp] + NADPH + H+ (R04959, EC 1.3.1.104). Catalysed by enoyl-[acyl-carrier protein] reductase III: GJV80_19840.
  Octanoyl-[acp] + Malonyl-[acyl-carrier protein] <=> 3-Oxodecanoyl-[acp]. Octanoyl-[acp] + Malonyl-[acyl-carrier protein] <=> 3-Oxodecanoyl-[acp] + CO2 + Acyl-carrier protein (R04960, EC 2.3.1.179). Catalysed by 3-oxoacyl-[acyl-carrier-protein] synthase II: GJV80_02460, GJV80_13775.
  3-Oxodecanoyl-[acp] <=> (3R)-3-Hydroxydecanoyl-[acyl-carrier protein]. (3R)-3-Hydroxydecanoyl-[acyl-carrier protein] + NADP+ <=> 3-Oxodecanoyl-[acp] + NADPH (R04534, EC 1.1.1.100). Catalysed by 3-oxoacyl-[acyl-carrier protein] reductase: GJV80_00475, GJV80_03350, GJV80_03385, GJV80_06615.
  trans-Dec-2-enoyl-[acp] <=> Decanoyl-[acp]. Decanoyl-[acp] + NADP+ <=> trans-Dec-2-enoyl-[acp] + NADPH + H+ (R04962, EC 1.3.1.104). Catalysed by enoyl-[acyl-carrier protein] reductase III: GJV80_19840.
  Decanoyl-[acp] + Malonyl-[acyl-carrier protein] <=> 3-Oxododecanoyl-[acp]. Decanoyl-[acp] + Malonyl-[acyl-carrier protein] <=> 3-Oxododecanoyl-[acp] + CO2 + Acyl-carrier protein (R04963, EC 2.3.1.179). Catalysed by 3-oxoacyl-[acyl-carrier-protein] synthase II: GJV80_02460, GJV80_13775.
  3-Oxododecanoyl-[acp] <=> (3R)-3-Hydroxydodecanoyl-[acyl-carrier protein]. (3R)-3-Hydroxydodecanoyl-[acyl-carrier protein] + NADP+ <=> 3-Oxododecanoyl-[acp] + NADPH + H+ (R04964, EC 1.1.1.100). Catalysed by 3-oxoacyl-[acyl-carrier protein] reductase: GJV80_00475, GJV80_03350, GJV80_03385, GJV80_06615.
  trans-Dodec-2-enoyl-[acp] <=> Dodecanoyl-[acyl-carrier protein]. Dodecanoyl-[acyl-carrier protein] + NADP+ <=> trans-Dodec-2-enoyl-[acp] + NADPH + H+ (R04725, EC 1.3.1.104). Catalysed by enoyl-[acyl-carrier protein] reductase III: GJV80_19840.
  Dodecanoyl-[acyl-carrier protein] + Malonyl-[acyl-carrier protein] <=> 3-Oxotetradecanoyl-[acp]. Dodecanoyl-[acyl-carrier protein] + Malonyl-[acyl-carrier protein] <=> 3-Oxotetradecanoyl-[acp] + CO2 + Acyl-carrier protein (R04726, EC 2.3.1.179). Catalysed by 3-oxoacyl-[acyl-carrier-protein] synthase II: GJV80_02460, GJV80_13775.
  3-Oxotetradecanoyl-[acp] <=> (3R)-3-Hydroxytetradecanoyl-[acyl-carrier protein]. (3R)-3-Hydroxytetradecanoyl-[acyl-carrier protein] + NADP+ <=> 3-Oxotetradecanoyl-[acp] + NADPH + H+ (R04566, EC 1.1.1.100). Catalysed by 3-oxoacyl-[acyl-carrier protein] reductase: GJV80_00475, GJV80_03350, GJV80_03385, GJV80_06615.
  trans-Tetradec-2-enoyl-[acp] <=> Tetradecanoyl-[acp]. Tetradecanoyl-[acp] + NADP+ <=> trans-Tetradec-2-enoyl-[acp] + NADPH + H+ (R04967, EC 1.3.1.104). Catalysed by enoyl-[acyl-carrier protein] reductase III: GJV80_19840.
  Tetradecanoyl-[acp] + Malonyl-[acyl-carrier protein] <=> 3-Oxohexadecanoyl-[acp]. Tetradecanoyl-[acp] + Malonyl-[acyl-carrier protein] <=> 3-Oxohexadecanoyl-[acp] + CO2 + Acyl-carrier protein (R04968, EC 2.3.1.179). Catalysed by 3-oxoacyl-[acyl-carrier-protein] synthase II: GJV80_02460, GJV80_13775.
  3-Oxohexadecanoyl-[acp] <=> (3R)-3-Hydroxypalmitoyl-[acyl-carrier protein]. (3R)-3-Hydroxypalmitoyl-[acyl-carrier protein] + NADP+ <=> 3-Oxohexadecanoyl-[acp] + NADPH + H+ (R04543, EC 1.1.1.100). Catalysed by 3-oxoacyl-[acyl-carrier protein] reductase: GJV80_00475, GJV80_03350, GJV80_03385, GJV80_06615.
  trans-Hexadec-2-enoyl-[acp] <=> Hexadecanoyl-[acp]. Hexadecanoyl-[acp] + NADP+ <=> trans-Hexadec-2-enoyl-[acp] + NADPH + H+ (R04970, EC 1.3.1.104). Catalysed by enoyl-[acyl-carrier protein] reductase III: GJV80_19840.
  trans-Hexadec-2-enoyl-CoA <=> (S)-3-Hydroxyhexadecanoyl-CoA. (S)-3-Hydroxyhexadecanoyl-CoA <=> trans-Hexadec-2-enoyl-CoA + H2O (R04738, EC 4.2.1.17). Catalysed by enoyl-CoA hydratase: GJV80_05620.
  3-Oxopalmitoyl-CoA <=> Tetradecanoyl-CoA + Acetyl-CoA. Tetradecanoyl-CoA + Acetyl-CoA <=> CoA + 3-Oxopalmitoyl-CoA (R03991, EC 2.3.1.16). Catalysed by acetyl-CoA acyltransferase: GJV80_08860, GJV80_16535.
  trans-Tetradec-2-enoyl-CoA <=> (S)-3-Hydroxytetradecanoyl-CoA. (S)-3-Hydroxytetradecanoyl-CoA <=> trans-Tetradec-2-enoyl-CoA + H2O (R04740, EC 4.2.1.17). Catalysed by enoyl-CoA hydratase: GJV80_05620.
  3-Oxotetradecanoyl-CoA <=> Lauroyl-CoA + Acetyl-CoA. Lauroyl-CoA + Acetyl-CoA <=> CoA + 3-Oxotetradecanoyl-CoA (R03858, EC 2.3.1.16). Catalysed by acetyl-CoA acyltransferase: GJV80_08860, GJV80_16535.
  2-trans-Dodecenoyl-CoA <=> (S)-3-Hydroxydodecanoyl-CoA. (S)-3-Hydroxydodecanoyl-CoA <=> 2-trans-Dodecenoyl-CoA + H2O (R04170, EC 4.2.1.17). Catalysed by enoyl-CoA hydratase: GJV80_05620.
  3-Oxododecanoyl-CoA <=> Decanoyl-CoA + Acetyl-CoA. Decanoyl-CoA + Acetyl-CoA <=> CoA + 3-Oxododecanoyl-CoA (R04742, EC 2.3.1.16). Catalysed by acetyl-CoA acyltransferase: GJV80_08860, GJV80_16535.
  trans-Dec-2-enoyl-CoA <=> (S)-Hydroxydecanoyl-CoA. (S)-Hydroxydecanoyl-CoA <=> trans-Dec-2-enoyl-CoA + H2O (R04744, EC 4.2.1.17). Catalysed by enoyl-CoA hydratase: GJV80_05620.
  3-Oxodecanoyl-CoA <=> Octanoyl-CoA + Acetyl-CoA. Octanoyl-CoA + Acetyl-CoA <=> CoA + 3-Oxodecanoyl-CoA (R03778, EC 2.3.1.16). Catalysed by acetyl-CoA acyltransferase: GJV80_08860, GJV80_16535.
  trans-Oct-2-enoyl-CoA <=> (S)-3-Hydroxyoctanoyl-CoA. (S)-3-Hydroxyoctanoyl-CoA <=> trans-Oct-2-enoyl-CoA + H2O (R04746, EC 4.2.1.17). Catalysed by enoyl-CoA hydratase: GJV80_05620.
  3-Oxooctanoyl-CoA <=> Hexanoyl-CoA + Acetyl-CoA. Hexanoyl-CoA + Acetyl-CoA <=> CoA + 3-Oxooctanoyl-CoA (R04747, EC 2.3.1.16). Catalysed by acetyl-CoA acyltransferase: GJV80_08860, GJV80_16535.
  trans-Hex-2-enoyl-CoA <=> (S)-Hydroxyhexanoyl-CoA. (S)-Hydroxyhexanoyl-CoA <=> trans-Hex-2-enoyl-CoA + H2O (R04749, EC 4.2.1.17). Catalysed by enoyl-CoA hydratase: GJV80_05620.
  3-Oxohexanoyl-CoA <=> Butanoyl-CoA + Acetyl-CoA. Acetyl-CoA + Butanoyl-CoA <=> CoA + 3-Oxohexanoyl-CoA (R01177, EC 2.3.1.16, 2.3.1.9). Catalysed by acetyl-CoA C-acetyltransferase: GJV80_05515; acetyl-CoA acyltransferase: GJV80_08860, GJV80_16535.
  Crotonoyl-CoA <=> (S)-3-Hydroxybutanoyl-CoA. (S)-3-Hydroxybutanoyl-CoA <=> Crotonoyl-CoA + H2O (R03026, EC 4.2.1.150, 4.2.1.17). Catalysed by enoyl-CoA hydratase: GJV80_05620; short-chain-enoyl-CoA hydratase: GJV80_21350.
  (25R)-3alpha,7alpha,12alpha-Trihydroxy-5beta-cholestan-26-oyl-CoA <=> (25S)-3alpha,7alpha,12alpha-Trihydroxy-5beta-cholestan-26-oyl-CoA (R08734, EC 5.1.99.4). Catalysed by alpha-methylacyl-CoA racemase: GJV80_05715.
  (25R)-3alpha,7alpha-Dihydroxy-5beta-cholestanoyl-CoA <=> (25S)-3alpha,7alpha-Dihydroxy-5beta-cholestanoyl-CoA (R08739, EC 5.1.99.4). Catalysed by alpha-methylacyl-CoA racemase: GJV80_05715.
  3-Oxopropanoate <=> 3-Hydroxypropanoate. 3-Hydroxypropanoate + NADP+ <=> 3-Oxopropanoate + NADPH + H+ (R09289, EC 1.1.1.-). Catalysed by 3-hydroxypropanoate dehydrogenase: GJV80_13280.
  3-Hydroxypropionyl-CoA <=> Propenoyl-CoA. 3-Hydroxypropionyl-CoA <=> Propenoyl-CoA + H2O (R03045, EC 4.2.1.17). Catalysed by enoyl-CoA hydratase: GJV80_05620.
  Long-chain trans-2-enoyl-[acyl-carrier protein] => Long-chain acyl-[acyl-carrier protein]. Long-chain acyl-[acyl-carrier protein] + NAD+ <=> Long-chain trans-2-enoyl-[acyl-carrier protein] + NADH + H+ (R13261, EC 1.3.1.118). Catalysed by meromycolic acid enoyl-[acyl-carrier protein] reductase: fabI (GJV80_03390).
  Very-long-chain trans-2-enoyl-[acyl-carrier protein] => Very-long-chain acyl-[acyl-carrier protein]. Very-long-chain acyl-[acyl-carrier protein] + NAD+ <=> Very-long-chain trans-2-enoyl-[acyl-carrier protein] + NADH + H+ (R13265, EC 1.3.1.118). Catalysed by meromycolic acid enoyl-[acyl-carrier protein] reductase: fabI.
  Ultra-long-chain mono-unsaturated trans-2-enoyl-[acyl-carrier protein] <=> Ultra-long-chain mono-unsaturated acyl-[acyl-carrier protein]. Ultra-long-chain mono-unsaturated acyl-[acyl-carrier protein] + NAD+ <=> Ultra-long-chain mono-unsaturated trans-2-enoyl-[acyl-carrier protein] + NADH + H+ (R13269, EC 1.3.1.118). Catalysed by meromycolic acid enoyl-[acyl-carrier protein] reductase: fabI.
  Ultra-long-chain di-unsaturated trans-2-enoyl-[acyl-carrier protein] <=> Ultra-long-chain di-unsaturated acyl-[acyl-carrier protein]. Ultra-long-chain di-unsaturated acyl-[acyl-carrier protein] + NAD+ <=> Ultra-long-chain di-unsaturated trans-2-enoyl-[acyl-carrier protein] + NADH + H+ (R13273, EC 1.3.1.118). Catalysed by meromycolic acid enoyl-[acyl-carrier protein] reductase: fabI.
  2-Hydroxy-2,4-pentadienoate <=> 4-Hydroxy-2-oxopentanoate. 2-Hydroxy-2,4-pentadienoate + H2O <=> 4-Hydroxy-2-oxopentanoate (R02601, EC 4.2.1.80). Catalysed by 2-keto-4-pentenoate hydratase: GJV80_07450.
  3-Oxo-OPC8-CoA <=> OPC6-CoA. OPC6-CoA + Acetyl-CoA <=> CoA + 3-Oxo-OPC8-CoA (R07891, EC 2.3.1.16). Catalysed by acetyl-CoA acyltransferase: GJV80_08860, GJV80_16535.
  3-Oxo-OPC6-CoA <=> OPC4-CoA. OPC4-CoA + Acetyl-CoA <=> CoA + 3-Oxo-OPC6-CoA (R07895, EC 2.3.1.16). Catalysed by acetyl-CoA acyltransferase: GJV80_08860, GJV80_16535.
  3-Oxo-OPC4-CoA <=> (+)-7-Isojasmonic acid CoA. (+)-7-Isojasmonic acid CoA + Acetyl-CoA <=> CoA + 3-Oxo-OPC4-CoA (R07899, EC 2.3.1.16). Catalysed by acetyl-CoA acyltransferase: GJV80_08860, GJV80_16535.
  (2S)-Ethylmalonyl-CoA <=> (2R)-Ethylmalonyl-CoA (R09979, EC 5.1.99.1). Catalysed by methylmalonyl-CoA/ethylmalonyl-CoA epimerase: mce.
  2-Oxoglutarate <=> L-Glutamate. L-Glutamate + NADP+ + H2O <=> 2-Oxoglutarate + Ammonia + NADPH + H+ (R00248, EC 1.4.1.13, 1.4.1.4). Catalysed by glutamate dehydrogenase (NADP+): GJV80_03650; glutamate synthase (NADPH) large chain: gltB (GJV80_05780); glutamate synthase (NADPH) small chain: gltD (GJV80_05785).
  5'-Methylthioadenosine <=> S-Methyl-5-thio-D-ribose 1-phosphate. 5'-Methylthioadenosine + Orthophosphate <=> Adenine + S-Methyl-5-thio-D-ribose 1-phosphate (R01402, EC 2.4.2.28). Catalysed by 5'-methylthioadenosine phosphorylase: GJV80_01830.
  Dolichyl phosphate D-mannose + [Protein]-L-serine <=> (Man)1 (Ser/Thr)1. Dolichyl phosphate D-mannose + [Protein]-L-serine <=> Dolichyl phosphate + G13027 (R07620, EC 2.4.1.109). Catalysed by dolichyl-phosphate-mannose-protein mannosyltransferase: GJV80_12925.
  CTP + D-Ribitol 5-phosphate <=> CDP-ribitol. CTP + D-Ribitol 5-phosphate <=> Diphosphate + CDP-ribitol (R02921, EC 2.7.7.40). Catalysed by ribitol-5-phosphate 2-dehydrogenase (NADP+) / D-ribitol-5-phosphate cytidylyltransferase: GJV80_06215.
  5-Oxopentanoate <=> Glutarate. 5-Oxopentanoate + NAD+ + H2O <=> Glutarate + NADH + H+ (R02401, EC 1.2.1.20). Catalysed by succinate-semialdehyde dehydrogenase / glutarate-semialdehyde dehydrogenase: GJV80_00670, GJV80_09775, GJV80_11900.
  Glutaryl-CoA <=> Crotonoyl-CoA. Glutaryl-CoA + Electron-transferring flavoprotein <=> Crotonoyl-CoA + Reduced electron-transferring flavoprotein + CO2 (R02488, EC 1.3.8.6). Catalysed by glutaryl-CoA dehydrogenase: GJV80_22785.
  L-2-Aminoadipate <=> 2-Oxoadipate. L-2-Aminoadipate + 2-Oxoglutarate <=> 2-Oxoadipate + L-Glutamate (R01939, EC 2.6.1.39). Catalysed by 2-aminoadipate transaminase: GJV80_09820, GJV80_18845, GJV80_20720.
  D-Glycerate <=> 2-Phospho-D-glycerate. D-Glycerate + ATP <=> 2-Phospho-D-glycerate + ADP (R08572, EC 2.7.1.165). Catalysed by glycerate 2-kinase: GJV80_09000, GJV80_11640.
  Malonyl-[acp] methyl ester <=> 3-Ketoglutaryl-[acp] methyl ester. Malonyl-[acp] methyl ester + Malonyl-[acyl-carrier protein] <=> 3-Ketoglutaryl-[acp] methyl ester + CO2 + Acyl-carrier protein (R10115, EC 2.3.1.179). Catalysed by 3-oxoacyl-[acyl-carrier-protein] synthase II: GJV80_02460, GJV80_13775.
  3-Ketoglutaryl-[acp] methyl ester <=> 3-Hydroxyglutaryl-[acp] methyl ester. 3-Ketoglutaryl-[acp] methyl ester + NADPH + H+ <=> 3-Hydroxyglutaryl-[acp] methyl ester + NADP+ (R10116, EC 1.1.1.100). Catalysed by 3-oxoacyl-[acyl-carrier protein] reductase: GJV80_00475, GJV80_03350, GJV80_03385, GJV80_06615.
  Glutaryl-[acp] methyl ester <=> 3-Ketopimeloyl-[acp] methyl ester. Glutaryl-[acp] methyl ester + Malonyl-[acyl-carrier protein] <=> 3-Ketopimeloyl-[acp] methyl ester + CO2 + Acyl-carrier protein (R10119, EC 2.3.1.179). Catalysed by 3-oxoacyl-[acyl-carrier-protein] synthase II: GJV80_02460, GJV80_13775.
  3-Ketopimeloyl-[acp] methyl ester <=> 3-Hydroxypimeloyl-[acp] methyl ester. 3-Ketopimeloyl-[acp] methyl ester + NADPH + H+ <=> 3-Hydroxypimeloyl-[acp] methyl ester + NADP+ (R10120, EC 1.1.1.100). Catalysed by 3-oxoacyl-[acyl-carrier protein] reductase: GJV80_00475, GJV80_03350, GJV80_03385, GJV80_06615.
  2-Methoxy-6-all-trans-polyprenyl-1,4-benzoquinol <=> 5-Methoxy-2-methyl-3-(all-trans-polyprenyl)benzene-1,4-diol. S-Adenosyl-L-methionine + 2-Methoxy-6-all-trans-polyprenyl-1,4-benzoquinol <=> S-Adenosyl-L-homocysteine + 5-Methoxy-2-methyl-3-(all-trans-polyprenyl)benzene-1,4-diol (R09737, EC 2.1.1.201). Catalysed by demethylmenaquinone methyltransferase / 2-methoxy-6-polyprenyl-1,4-benzoquinol methylase: ubiE.
  UDP-glucose <=> UDP-glucuronate. UDP-glucose + H2O + 2 NAD+ <=> UDP-glucuronate + 2 NADH + 2 H+ (R00286, EC 1.1.1.22). Catalysed by UDPglucose 6-dehydrogenase: GJV80_15000, GJV80_22665.
  Xylitol <=> D-Xylulose. Xylitol + NAD+ <=> D-Xylulose + NADH + H+ (R01896, EC 1.1.1.14). Catalysed by L-iditol 2-dehydrogenase: GJV80_00840, GJV80_21195.
  D-Xylulose <=> D-Xylulose 5-phosphate. ATP + D-Xylulose <=> ADP + D-Xylulose 5-phosphate (R01639, EC 2.7.1.17). Catalysed by xylulokinase: xylB (GJV80_10505).
  trans-Cinnamate <=> cis-3-(3-Carboxyethenyl)-3,5-cyclohexadiene-1,2-diol. trans-Cinnamate + Oxygen + NADH + H+ <=> cis-3-(3-Carboxyethenyl)-3,5-cyclohexadiene-1,2-diol + NAD+ (R06783, EC 1.14.12.19). Catalysed by 3-phenylpropionate/trans-cinnamate dioxygenase ferredoxin reductase component: GJV80_00380, GJV80_08665, GJV80_21075; 3-phenylpropionate/trans-cinnamate dioxygenase ferredoxin component: GJV80_03305.
  5-Carboxy-2-pentenoyl-CoA <=> (3S)-3-Hydroxyadipyl-CoA. 5-Carboxy-2-pentenoyl-CoA + H2O <=> (3S)-3-Hydroxyadipyl-CoA (R06942, EC 4.2.1.17). Catalysed by enoyl-CoA hydratase: GJV80_05620.
  (3S)-3-Hydroxyadipyl-CoA <=> 3-Oxoadipyl-CoA. (3S)-3-Hydroxyadipyl-CoA + NAD+ <=> 3-Oxoadipyl-CoA + NADH + H+ (R06941, EC 1.1.1.157). Catalysed by 3-hydroxybutyryl-CoA dehydrogenase: GJV80_04810, GJV80_09010.
  3-Oxoadipyl-CoA <=> Succinyl-CoA. Succinyl-CoA + Acetyl-CoA <=> CoA + 3-Oxoadipyl-CoA (R00829, EC 2.3.1.16). Catalysed by acetyl-CoA acyltransferase: GJV80_08860, GJV80_16535.
  2,5-Diamino-6-(5-phospho-D-ribosylamino)pyrimidin-4(3H)-one <=> 2,5-Diamino-6-(5-phospho-D-ribitylamino)pyrimidin-4(3H)-one. 2,5-Diamino-6-(5-phospho-D-ribosylamino)pyrimidin-4(3H)-one + NADH + H+ <=> 2,5-Diamino-6-(5-phospho-D-ribitylamino)pyrimidin-4(3H)-one + NAD+ (R09375, EC 1.1.1.302). Catalysed by 2,5-diamino-6-(ribosylamino)-4(3H)-pyrimidinone 5'-phosphate reductase: GJV80_07145.
  (Z)-But-2-ene-1,2,3-tricarboxylate <=> (2S,3R)-3-Hydroxybutane-1,2,3-tricarboxylate. (2S,3R)-3-Hydroxybutane-1,2,3-tricarboxylate <=> (Z)-But-2-ene-1,2,3-tricarboxylate + H2O (R04425, EC 4.2.1.99). Catalysed by aconitate hydratase A / 2-methylisocitrate dehydratase: acnA.
  L-Galactose <=> L-Galactono-1,4-lactone. L-Galactose + NAD+ <=> L-Galactono-1,4-lactone + NADH + H+ (R07675, EC 1.1.1.122). Catalysed by D-threo-aldose 1-dehydrogenase: GJV80_12490.
  Isopenicillin N <=> Penicillin N (R04147, EC 5.1.1.17). Catalysed by isopenicillin-N epimerase: GJV80_09610.
  5,10-Methylenetetrahydromethanopterin <=> 5-Methyl-5,6,7,8-tetrahydromethanopterin. 5,10-Methylenetetrahydromethanopterin + Reduced coenzyme F420 <=> 5-Methyl-5,6,7,8-tetrahydromethanopterin + Coenzyme F420 (R04464, EC 1.5.98.2). Catalysed by 5,10-methylenetetrahydromethanopterin reductase: GJV80_12635.
  Anthraniloyl-CoA <=> 2-Methylquinolin-4-ol. Anthraniloyl-CoA + 2 Malonyl-CoA <=> 2-Methylquinolin-4-ol + 3 CO2 + 3 CoA (R12049, EC 2.3.1.-). Catalysed by acyl carrier protein: GJV80_02465, GJV80_14855.
  Indoleglycerol phosphate <=> Indole. Indoleglycerol phosphate <=> Indole + D-Glyceraldehyde 3-phosphate (R02340, EC 4.2.1.20). Catalysed by tryptophan synthase alpha chain: GJV80_05755; tryptophan synthase beta chain: trpB.
  2-Dehydropantoate <=> (R)-Pantoate. (R)-Pantoate + NADP+ <=> 2-Dehydropantoate + NADPH + H+ (R02472, EC 1.1.1.169). Catalysed by 2-dehydropantoate 2-reductase: GJV80_14205.
  Acetate <=> Acetyl phosphate. ATP + Acetate <=> ADP + Acetyl phosphate (R00315, EC 2.7.2.1). Catalysed by acetate kinase: GJV80_12325.
  Acetate <=> Acetyl-CoA. ATP + Acetate + CoA <=> AMP + Diphosphate + Acetyl-CoA (R00235, EC 6.2.1.1). Catalysed by acetyl-CoA synthetase: GJV80_09230, acs (GJV80_15505).
  L-Gulonate <=> L-Gulono-1,4-lactone. L-Gulono-1,4-lactone + H2O <=> L-Gulonate (R02933, EC 3.1.1.17). Catalysed by gluconolactonase: GJV80_15795.
  5,10-Methylenetetrahydrofolate <=> 5-Methyltetrahydrofolate. 5-Methyltetrahydrofolate + NAD+ <=> 5,10-Methylenetetrahydrofolate + NADH + H+ (R07168, EC 1.5.1.54). Catalysed by methylenetetrahydrofolate reductase (NADH): metF (GJV80_02760).
  2-Oxo-3-hydroxy-4-phosphobutanoate <=> O-Phospho-4-hydroxy-L-threonine. O-Phospho-4-hydroxy-L-threonine + 2-Oxoglutarate <=> 2-Oxo-3-hydroxy-4-phosphobutanoate + L-Glutamate (R05085, EC 2.6.1.52). Catalysed by phosphoserine aminotransferase: GJV80_13375.
  Pyridoxine phosphate <=> Pyridoxal phosphate. Pyridoxine phosphate + Oxygen <=> Hydrogen peroxide + Pyridoxal phosphate (R00278, EC 1.4.3.5). Catalysed by pyridoxamine 5'-phosphate oxidase: pdxH (GJV80_13370).
  D-Galactonate <=> 2-Dehydro-3-deoxy-D-galactonate. D-Galactonate <=> 2-Dehydro-3-deoxy-D-galactonate + H2O (R03033, EC 4.2.1.6). Catalysed by galactonate dehydratase: dgoD (GJV80_05015), dgoD (GJV80_06675), GJV80_13675, GJV80_20195, GJV80_20210.
  Thiamin monophosphate <=> Thiamine. Thiamin monophosphate + H2O <=> Thiamine + Orthophosphate (R02135, EC 3.1.3.1, 3.1.3.100). Catalysed by alkaline phosphatase: phoA; ribosome biogenesis GTPase / thiamine phosphate phosphatase: rsgA (GJV80_05030).
  2-trans,6-trans-Farnesal <=> Farnesoic acid. 2-trans,6-trans-Farnesal + NAD+ + H2O <=> Farnesoic acid + NADH + H+ (R08146, EC 1.2.1.3). Catalysed by aldehyde dehydrogenase (NAD+): GJV80_22760.
  L-Histidine <=> Urocanate. L-Histidine <=> Urocanate + Ammonia (R01168, EC 4.3.1.3). Catalysed by histidine ammonia-lyase: hutH (GJV80_11980).
  Urocanate <=> 4-Imidazolone-5-propanoate. 4-Imidazolone-5-propanoate <=> Urocanate + H2O (R02914, EC 4.2.1.49). Catalysed by urocanate hydratase: GJV80_11975.
  (S)-Malate <=> Glyoxylate. (S)-Malate + CoA <=> Acetyl-CoA + H2O + Glyoxylate (R00472, EC 2.3.3.9). Catalysed by malate synthase: GJV80_17725.
  5-Hydroxy-2-oxo-4-ureido-2,5-dihydro-1H-imidazole-5-carboxylate <=> (S)-Allantoin. 5-Hydroxy-2-oxo-4-ureido-2,5-dihydro-1H-imidazole-5-carboxylate <=> (S)-Allantoin + CO2 (R06604, EC 4.1.1.97). Catalysed by 2-oxo-4-hydroxy-4-carboxy-5-ureidoimidazoline decarboxylase: GJV80_16165.
  Maleic acid <=> Fumarate (R01087, EC 5.2.1.1). Catalysed by maleate isomerase: GJV80_09830.
  (Gal)1 (GlcNAc)2 (S)1 <=> (Gal)1 (GlcNAc)1 (S)1. G13074 + H2O <=> G01391 + N-Acetyl-D-glucosamine (R07809, EC 3.2.1.52). Catalysed by hexosaminidase: GJV80_11570, GJV80_20980.
  (Gal)1 (GlcNAc)2 (S)2 <=> (Gal)1 (GlcNAc)1 (S)1. G13073 + H2O <=> G01391 + N-Acetyl-D-glucosamine 6-sulfate (R07810, EC 3.2.1.52). Catalysed by hexosaminidase: GJV80_11570, GJV80_20980.
  6-Amino-6-deoxyfutalosine <=> Futalosine. 6-Amino-6-deoxyfutalosine + H2O <=> Futalosine + Ammonia (R10695, EC 3.5.4.40). Catalysed by aminodeoxyfutalosine deaminase: add (GJV80_07395).
  Ammonia <=> L-Glutamine. ATP + L-Glutamate + Ammonia <=> ADP + Orthophosphate + L-Glutamine (R00253, EC 6.3.1.2). Catalysed by glutamine synthetase: GJV80_04485, glnA (GJV80_11865), GJV80_11945, GJV80_23000.
  Very-long-chain acyl-CoA <=> Very-long-chain alpha-carboxyacyl-CoA. ATP + Very-long-chain acyl-CoA + HCO3- <=> ADP + Orthophosphate + Very-long-chain alpha-carboxyacyl-CoA (R13256, EC 6.4.1.-). Catalysed by acetyl-CoA/propionyl-CoA/long-chain acyl-CoA carboxylase, biotin carboxylase, biotin carboxyl carrier protein: GJV80_22855; propionyl-CoA/long-chain acyl-CoA carboxylase carboxyl transferase subunit: GJV80_22955.
  (2R)-O-Phospho-3-sulfolactate <=> (2R)-3-Sulfolactate. (2R)-O-Phospho-3-sulfolactate + H2O <=> (2R)-3-Sulfolactate + Orthophosphate (R05789, EC 3.1.3.71). Catalysed by 2-phosphosulfolactate phosphatase: GJV80_10960.
  (2R)-3-Sulfolactate <=> 3-Sulfopyruvate. (2R)-3-Sulfolactate + NAD+ <=> 3-Sulfopyruvate + NADH + H+ (R07136, EC 1.1.1.37). Catalysed by malate dehydrogenase: GJV80_22655.
  3-Oxopropanoate <=> Acetyl-CoA. 3-Oxopropanoate + CoA + NAD+ <=> Acetyl-CoA + CO2 + NADH + H+ (R00705, EC 1.2.1.18, 1.2.1.27). Catalysed by malonate-semialdehyde dehydrogenase (acetylating) / methylmalonate-semialdehyde dehydrogenase: mmsA (GJV80_00155).
  3-Oxopropanoate <=> Acetyl-CoA. 3-Oxopropanoate + CoA + NADP+ <=> Acetyl-CoA + CO2 + NADPH + H+ (R00706, EC 1.2.1.18). Catalysed by malonate-semialdehyde dehydrogenase (acetylating) / methylmalonate-semialdehyde dehydrogenase: mmsA.
